gamma-resorcylate degradation I in an organism or community that the file does not name
Subsystem of GCA_013009555.1 (dienerlab/2026_strain_course), a genome-scale metabolic model of an organism or community that the file does not name. It holds 3 reactions and 1 gene.

1. 3-oxoadipate:NAD+ oxidoreductase, EC 1.3.1.32
   H+ + NADH + Maleylacetate → NAD + 3-Oxoadipate  (cytosol)
   Genes: CP046176_1_517

2. 3-oxoadipate:NADP+ oxidoreductase, EC 1.3.1.32
   H+ + NADPH + Maleylacetate → NADP + 3-Oxoadipate  (cytosol)
   Genes: CP046176_1_517

3. maleylacetate reductase, EC 1.3.1.32
   H+ + NADH + 5-Methylmaleylacetate → NAD + 2-Methyl-3-oxoadipate  (cytosol)
   Genes: CP046176_1_517